AGORA 1.03 Pseudomonas fluorescens PfO-1: Butanoate metabolism
Organism: Pseudomonas fluorescens PfO-1
9 reactions and 16 genes.

1. (S)-3-Hydroxybutanoyl-coa[c] 3-epimerase (3HBCOAE)
   (S)-3-hydroxybutanoyl-CoA(4-) ⇌ (R)-3-hydroxybutanoyl-CoA(4-)  (cytosol)
   Genes: (g.353.peg.3678 or g.353.peg.4401 or g.353.peg.2671 or g.353.peg.522) or (g.353.peg.2671 or g.353.peg.4401 or g.353.peg.522 or g.353.peg.3678)

2. acyl-CoA dehydrogenase (hexanoyl-CoA) (ACOAD2), EC 1.3.1.44
   H+ + trans-Hex-2-enoyl-CoA + NADH ⇌ Hexanoyl-CoA (n-C6:0CoA) + NAD+  (cytosol)
   Genes: g.353.peg.272

3. (R)-3-Hydroxybutanoate:NAD+ oxidoreductase (BDH), EC 1.1.1.30
   (R)-3-hydroxybutyrate + NAD+ ⇌ acetoacetate + H+ + NADH  (cytosol)
   Genes: g.353.peg.2103

4. glutaryl-CoA dehydrogenase (GLUTCOADH2)
   FAD + glutaryl-CoA(5-) + H+ → crotonoyl-CoA(4-) + CO2 + FADH2  (cytosol)
   Genes: g.353.peg.582

5. acyl-CoA dehydrogenase (butanoyl-CoA) (ACOAD1), EC 1.3.1.44, 1.3.1.9, 1.3.99.2
   crotonoyl-CoA(4-) + H+ + NADH ⇌ Butanoyl-CoA + NAD+  (cytosol)
   Genes: g.353.peg.272 or (g.353.peg.1939 or g.353.peg.3839 or g.353.peg.1147 or g.353.peg.1418 or g.353.peg.3908)

6. acyl-CoA dehydrogenase (butanoyl-CoA) (ACOAD1fi)
   Butanoyl-CoA + FAD → crotonoyl-CoA(4-) + FADH2  (cytosol)
   Genes: g.353.peg.2607

7. Hydroxymethylglutaryl-CoA lyase (HMGL), EC 4.1.3.4
   Hydroxymethylglutaryl-CoA → acetoacetate + Acetyl-CoA  (cytosol)
   Genes: g.353.peg.1667 or g.353.peg.5021

8. succinate-semialdehyde dehydrogenase (NAD), reversible (SSALxr)
   H2O + NAD+ + Succinic semialdehyde ⇌ 2 H+ + NADH + Succinate  (cytosol)
   Genes: g.353.peg.1084

9. succinate-semialdehyde dehydrogenase (NADP), reversible (SSALyr)
   H2O + NADP+ + Succinic semialdehyde ⇌ 2 H+ + NADPH + Succinate  (cytosol)
   Genes: g.353.peg.1084